One subsystem of KBase model GCF_000027325.1, a genome-scale metabolic model of Mycoplasmoides genitalium G37: 5 reactions and 2 genes.
The model file names no subsystems; reactions are grouped by the subsystem or pathway that their identifiers have in BiGG, VMH, KEGG or MetaCyc, so a group may be only a fragment of its pathway.

1. lactate oxidation, EC 1.1.2.3
   L-Lactate + Ubiquinone-8 → Pyruvate + Ubiquinol-8  (cytosol)
   Genes: MG_RS02710

2. NADH dehydrogenase (menaquinone-8 & 2 protons), EC 1.6.5.3
   NADH [cytosol] + 3 H+ [cytosol] + Menaquinone 8 [cytosol] → NAD [cytosol] + 2 H+ [extracellular space] + Menaquinol 8 [cytosol]
   Genes: MG_RS01630

3. NADH dehydrogenase (demethylmenaquinone-8 & 2.8 protons), EC 1.6.5.3
   NADH [cytosol] + 3.8 H+ [cytosol] + 2-Demethylmenaquinone 8 [cytosol] ⇌ NAD [cytosol] + 2.8 H+ [extracellular space] + 2-Demethylmenaquinol 8 [cytosol]
   Genes: MG_RS01630

4. L-Lactate dehydrogenase (menaquinone), EC 1.1.2.3
   L-Lactate + Menaquinone 8 → Pyruvate + Menaquinol 8  (cytosol)
   Genes: MG_RS02710

5. Nitrate reductase (Ubiquinol-8), EC 1.7.99.4
   2 H+ [cytosol] + Nitrate [cytosol] + Ubiquinol-8 [cytosol] → H2O [cytosol] + 2 H+ [extracellular space] + Nitrite [cytosol] + Ubiquinone-8 [cytosol]

Genes: MG_RS02710, MG_RS01630

Subsystem: Oxidative Phosphorylation